411467.62 (emmamglass/ProbioticsAndWomensHealth): Glyoxylate and dicarboxylate metabolism
Organism: Pseudoflavonifractor capillosus ATCC 29799
5 reactions and 14 genes.
The model file names no subsystems; reactions are grouped by the subsystem or pathway that their identifiers have in BiGG, VMH, KEGG or MetaCyc, so a group may be only a fragment of its pathway.
Gene identifiers with a prefix, such as azc:AZC_3452, appear to be sequence matches in KEGG and can belong to other species.

1. Nad+ Oxidoreductase (rxn33328_c), EC 1.17.1.9, 1.2.1.2
   NAD + Formate -> NADH + CO2  (cytosol)
   Genes: azc:AZC_3452 or bpt:Bpet3683 or top:TOPB45_0498 or tos:Theos_1375 or tbc:A0O31_00025 or pab:PAB1389

2. 1,2-Ethanediol:Nad+ Oxidoreductase (rxn01305_c), EC 1.1.1.77
   1,2-Ethanediol + NAD <-> NADH + H+ + Glycolaldehyde  (cytosol)
   Genes: rob:CK5_32750

3. 2-Keto-4-Hydroxyglutaric Aldolase (rxn18964_c), EC 4.1.3.16, 4.1.3.42
   4-Hydroxy-2-oxoglutarate <-> Glyoxalate + Pyruvate  (cytosol)
   Genes: ibu:IB211_00766c or rgn:RGna_15170

4. Glycolate dehydrogenase (NAD) (rxn34300_c), EC 1.1.1.26, 1.1.1.29, 1.1.99.14
   NAD + Glycolate <-> NADH + Glyoxalate + H+  (cytosol)
   Genes: rob:CK5_11610

5. Phosphoglycolate Phosphatase, Glyoxysomal (rxn35247_c), EC 3.1.3.18
   2-Phosphoglycolate + H2O -> Glycolate + Phosphate  (cytosol)
   Genes: fpla:A4U99_08015 or fpla:A4U99_14680 or scc:Spico_1031 or fpla:A4U99_17465

Genes: azc:AZC_3452, bpt:Bpet3683, top:TOPB45_0498, tos:Theos_1375, tbc:A0O31_00025, pab:PAB1389, rob:CK5_32750, ibu:IB211_00766c, rgn:RGna_15170, fpla:A4U99_08015, fpla:A4U99_14680, scc:Spico_1031, fpla:A4U99_17465, rob:CK5_11610